iSyp821 (desmondlun/MOST): Nitrogen Metabolism
Organism: an organism or community that the file does not name
11 reactions and 18 genes.

1. L-Asparagine amidohydrolase, EC 3.5.1.1, 3.5.1.38, 3.5.5.4
   H2O + L-Asparagine -> Ammonium + L-Aspartate  (cytosol)
   Genes: A0824 or A1090

2. carbamate hydro-lyase
   Bicarbonate + Cyanate + H+ <-> Carbamate + CO2  (cytosol)
   Genes: A0643 or A0863

3. carbamate hydro-lyase
   2 H+ + Carbamate <-> CO2 + Ammonium  (cytosol)
   Genes: A0643 or A0863

4. L-Glutamate:NADP+ oxidoreductase (deaminating), EC 1.4.1.13, 1.4.1.3, 1.4.1.4
   NADPH + Ammonium + 2-Oxoglutarate + H+ -> H2O + NADP+ + L-Glutamate  (cytosol)
   Genes: A0773

5. L-Glutamate:ferredoxin oxidoreductase (transaminating)
   2-Oxoglutarate + L-Glutamine + 2 H+ + 2 Reduced ferredoxin -> 2 L-Glutamate + 2 Oxidized ferredoxin  (cytosol)
   Genes: A2393

6. Carbonic acid hydro-lyase, EC 4.2.1.1
   H+ + Bicarbonate <-> H2O + CO2  (cytosol)
   Genes: A1096 or A1997 or A2496

7. Nitrate-ABC transport
   ATP [cytosol] + H2O [cytosol] + Nitrate [extracellular space] -> ADP [cytosol] + H+ [cytosol] + Phosphate [cytosol] + Nitrate [cytosol]
   Genes: G0014 and G0015 and G0016

8. NarB
   2 H+ + Nitrate + 2 Reduced ferredoxin -> Nitrite + H2O + 2 Oxidized ferredoxin  (cytosol)
   Genes: A1314

9. ammonium-hydroxide:NADP+ oxidoreductase
   3 NADH + 5 H+ + Nitrite -> 2 H2O + 3 NAD+ + Ammonium  (cytosol)
   Genes: A1827

10. Ammonia:ferredoxin oxidoreductase
   8 H+ + Nitrite + 6 Reduced ferredoxin -> 2 H2O + Ammonium + 6 Oxidized ferredoxin  (cytosol)
   Genes: A1827

11. Glycine Cleavage System, EC 1.4.4.2, 1.8.1.4, 2.1.2.10
   Glycine + NAD+ + 5,6,7,8-Tetrahydrofolate -> CO2 + 5,10-Methylenetetrahydrofolate + NADH + Ammonium  (cytosol)
   Genes: A0351 and A1549 and A1703 and A1126

Genes: A0824, A1090, A0643, A0863, A0773, A2393, A1096, A1997, A2496, G0014, G0015, G0016, A0351, A1549, A1703, A1126, A1314, A1827